Valine, leucine, and isoleucine metabolism in an organism or community that the file does not name
Subsystem of SRR9206066.asm1 (Gibbons-Lab/2021_microbiome_course_data), a genome-scale metabolic model of an organism or community that the file does not name. It holds 21 reactions and 19 genes.
The model file names no subsystems; reactions are grouped by the subsystem or pathway that their identifiers have in BiGG, VMH, KEGG or MetaCyc, so a group may be only a fragment of its pathway.

reaction | equation | compartment | EC | gene rule | PMID
L 3 aminoisobutyrate transaminase | L-Alanine + (S)-Methylmalonate semialdehyde <=> L-3-Amino-isobutanoate + Pyruvate | cytosol | - | k141_61_52 | -
2-aceto-2-hydroxybutanoate synthase | 2-Oxobutanoate + H+ + Pyruvate => (S)-2-Aceto-2-hydroxybutanoate + CO2 | cytosol | 2.2.1.6 | k141_34_150 or k141_35_43 or (k141_34_150 and k141_39_204) or (k141_35_43 and k141_39_204) | -
Ketol-acid reductoisomerase (2-Acetolactate) | (S)-2-Aceto-2-hydroxybutanoate + H+ + Nicotinamide adenine dinucleotide phosphate - reduced <=> (R)-2,3-Dihydroxy-3-methylpentanoate + Nicotinamide adenine dinucleotide phosphate | cytosol | 1.1.1.86 | k141_34_154 | -
Dihydroxy-acid dehydratase (2,3-dihydroxy-3-methylpentanoate) | (R)-2,3-Dihydroxy-3-methylpentanoate => (S)-3-Methyl-2-oxopentanoate + H2O | cytosol | 4.2.1.9 | k141_34_149 | -
Isoleucine transaminase | 2-Oxoglutarate + L-Isoleucine <=> (S)-3-Methyl-2-oxopentanoate + L-Glutamate | cytosol | 2.6.1.42 | k141_45_128 | -
Leucine transaminase | 2-Oxoglutarate + L-Leucine <=> 4-Methyl-2-oxopentanoate + L-Glutamate | cytosol | 2.6.1.42, 2.6.1.6, 2.6.1.67 | k141_45_128 | -
Valine transaminase | 2-Oxoglutarate + L-Valine <=> 3-Methyl-2-oxobutanoate + L-Glutamate | cytosol | 2.6.1.42, 2.6.1.6 | k141_38_368 or k141_45_128 | -
2-isopropylmalate synthase | 3-Methyl-2-oxobutanoate + Acetyl-CoA + H2O => 3-Carboxy-3-hydroxy-4-methylpentanoate + Coenzyme A + H+ | cytosol | 2.3.3.13 | k141_21_33 or k141_21_37 | -
2-isopropylmalate hydratase | 2-Isopropylmaleate + H2O <=> 3-Carboxy-3-hydroxy-4-methylpentanoate | cytosol | 4.2.1.33 | k141_21_34 or k141_21_36 or (k141_21_34 and k141_21_36) | -
Acetolactate synthase | H+ + 2 Pyruvate => (S)-2-Acetolactate + CO2 | cytosol | 2.2.1.6 | k141_34_150 or k141_35_43 or (k141_34_150 and k141_39_204) or (k141_35_43 and k141_39_204) | -
Ketol-acid reductoisomerase (2,3-dihydroxy-3-methylbutanoate) | (R)-2,3-Dihydroxy-3-methylbutanoate + Nicotinamide adenine dinucleotide phosphate <=> (S)-2-Acetolactate + H+ + Nicotinamide adenine dinucleotide phosphate - reduced | cytosol | 1.1.1.383, 1.1.1.86 | k141_34_154 | -
Acyl CoA dehydrogenase  isobutyryl CoA | 2 Isobutyryl-CoA + O2 => 2 2-Methylprop-2-enoyl-CoA + 2 H2O | cytosol | 1.3.99.2 | k141_35_29 | -
Dihydroxy-acid dehydratase (2,3-dihydroxy-3-methylbutanoate) | (R)-2,3-Dihydroxy-3-methylbutanoate => 3-Methyl-2-oxobutanoate + H2O | cytosol | 4.2.1.9 | k141_34_149 | -
IBHH | 2 methylbutyraldehyde + Nicotinamide adenine dinucleotide - reduced <=> H+ + Isobutanol + Nicotinamide adenine dinucleotide | cytosol | - | k141_51_91 | -
3-isopropylmalate dehydrogenase | 3-Carboxy-2-hydroxy-4-methylpentanoate + Nicotinamide adenine dinucleotide => 3-Carboxy-4-methyl-2-oxopentanoate + H+ + Nicotinamide adenine dinucleotide - reduced | cytosol | 1.1.1.85 | k141_21_32 or k141_34_158 | -
2-Oxo-4-methyl-3-carboxypentanoate decarboxylation | 3-Carboxy-4-methyl-2-oxopentanoate + H+ => 4-Methyl-2-oxopentanoate + CO2 | cytosol | 1.1.1.85 | k141_21_32 or k141_34_158 (can also be spontaneous) | -
3-isopropylmalate dehydratase | 3-Carboxy-2-hydroxy-4-methylpentanoate <=> 2-Isopropylmaleate + H2O | cytosol | 4.2.1.33 | k141_21_34 or k141_21_36 or (k141_21_34 and k141_21_36) | -
Isovaleryl CoA synthetase | 3-Methylbutanoic acid + ATP + Coenzyme A => AMP + Isovaleryl-CoA + Diphosphate | cytosol | - | k141_43_117 | -
MB2CFO | Flavin adenine dinucleotide oxidized + 2-methylbutanoyl-CoA => Trans-2-Methylbut-2-enoyl-CoA + Flavin adenine dinucleotide reduced + 4 H+ | cytosol | - | k141_35_29 | -
L-threonine deaminase | L-Threonine => 2-Oxobutanoate + Ammonium | cytosol | 4.3.1.19 | k141_27_193 or k141_34_150 or k141_39_240 | -
Isoleucine biosynthesi step i | 2-Oxobutanoate + Hydroxy ethyl Thiamin diphosphate => (S)-2-Aceto-2-hydroxybutanoate + Thiamine diphosphate | cytosol | - | k141_34_150 | -

Genes: k141_61_52, k141_34_150, k141_35_43, k141_39_204, k141_35_29, k141_34_149, k141_51_91, k141_45_128, k141_21_32, k141_34_158, k141_21_34, k141_21_36, k141_21_33, k141_21_37, k141_43_117, k141_34_154, k141_27_193, k141_39_240, k141_38_368